lane122s000528_shovill (franciscozorrilla/soil_auxo): Glyoxylate and dicarboxylate metabolism
Organism: an organism or community that the file does not name
3 reactions and 5 genes.
The model file names no subsystems; reactions are grouped by the subsystem or pathway that their identifiers have in BiGG, VMH, KEGG or MetaCyc, so a group may be only a fragment of its pathway.

1. Glycolate oxidase (GLYCTO1), EC 1.1.3.15
   Glycolate + O2 => Glyoxylate + Hydrogen peroxide  (cytosol)
   Genes: contig00002_880
   Rhea 25311, 25312; KEGG R00475; MetaNetX MNXR100338

2. Glyoxylate oxidase (GLXO1)
   Glyoxylate + H2O + Nicotinamide adenine dinucleotide => 2 H+ + Nicotinamide adenine dinucleotide - reduced + Oxalate  (cytosol)
   Genes: contig00002_106 or contig00005_134 or contig00005_238
   MetaNetX MNXR100304

3. Glycine oxidase (GLYO1), EC 1.4.3.19, 1.4.3.3
   Glycine + H2O + O2 => Glyoxylate + Hydrogen peroxide + Ammonium  (cytosol)
   Genes: contig00001_759
   Rhea 11532, 11533; KEGG R00366; MetaNetX MNXR100352

Genes: contig00002_106, contig00005_134, contig00005_238, contig00002_880, contig00001_759